Aromatic Compound degradation in an organism or community that the file does not name
Subsystem of SRR9274708.asm1 (Gibbons-Lab/2021_microbiome_course_data), a genome-scale metabolic model of an organism or community that the file does not name. It holds 4 reactions and 1 gene.
The model file names no subsystems; reactions are grouped by the subsystem or pathway that their identifiers have in BiGG, VMH, KEGG or MetaCyc, so a group may be only a fragment of its pathway.

- CoA + 4 H+ + O-Succinylbenzoyl-CoA <=> Benzoyl-CoA + Succinyl-CoA in the cytosol. Benzoylsuccinyl-CoA thiolase, no gene assigned.
- Benzoate + 4 H+ + Succinyl-CoA <=> Benzoyl-CoA + Succinate in the cytosol. Succinyl:benzoate CoA transferase, no gene assigned.
- Benzyl alcohol + NAD+ <=> Benzaldehyde + H+ + NADH in the cytosol. Benzyl alcohol dehydrogenase (EC 1.1.1.1, 1.1.1.21, 1.1.1.90), encoded by k141_17_194.
- Benzaldehyde + H2O + NAD+ <=> Benzoate + 2 H+ + NADH in the cytosol. Benzaldehyde dehydrogenase (EC 1.2.1.28, 1.2.1.29), no gene assigned.